Amino sugar and nucleotide sugar metabolism in Microbulbifer flavimaris
Subsystem of 1781068.0 (lanl/friendlyNets), a genome-scale metabolic model of Microbulbifer flavimaris. It holds 13 reactions and 13 genes.
The model file names no subsystems; reactions are grouped by the subsystem or pathway that their identifiers have in BiGG, VMH, KEGG or MetaCyc, so a group may be only a fragment of its pathway.

reaction | equation | compartment | EC | gene rule | PMID
N-acetylmuramate 6-phosphate hydro-lyase (N-acetyl-D-glucosamine 6-phosphate forming) | H2O + MurNAc 6-phosphate ⇌ D-Lactate + H+ + N-Acetyl-D-glucosamine 6-phosphate | cytosol | 4.2.1.126 | WP_067080389.1 | -
N-Acetyl-D-glucosamine-6-phosphate amidohydrolase | N-Acetyl-D-glucosamine 6-phosphate + H2O ⇌ Acetate + D-Glucosamine phosphate | cytosol | 3.5.1.25 | WP_096866618.1 | -
D-glucosamine-6-phosphate aminohydrolase (ketol isomerizing) | H2O + D-Glucosamine phosphate → NH3 + D-fructose-6-phosphate | cytosol | 3.5.99.6 | WP_231745259.1 | -
D-Glucosamine 1-phosphate 1,6-phosphomutase | D-Glucosamine1-phosphate ⇌ D-Glucosamine phosphate | cytosol | 5.4.2.10 | WP_067085281.1 | -
N-Acetyl-D-glucosamine 6-phosphate 2-epimerase | N-Acetyl-D-glucosamine 6-phosphate ⇌ N-Acetylmannosamine 6-phosphate | cytosol | 5.1.3.9 | WP_067084569.1 | -
UDP-N-acetylmuramate:NADP+ oxidoreductase | NADP + UDP-MurNAc ⇌ UDP-N-acetylglucosamine enolpyruvate + NADPH + H+ | cytosol | 1.1.1.158, 1.3.1.98 | WP_067081353.1 | -
chitobiose N-acetylglucosaminohydrolase | Chitobiose + H2O → 2 N-Acetyl-D-glucosamine | cytosol | 3.2.1.52 | WP_067080317.1 or WP_067081475.1 or WP_067085835.1 | -
Acetyl-CoA:D-glucosamine-1-phosphate N-acetyltransferase | D-Glucosamine1-phosphate + Acetyl-CoA → N-Acetyl-D-glucosamine1-phosphate + CoA + H+ | cytosol | 2.3.1.157 | WP_067084885.1 and WP_067084885.1 | -
UTP:N-acetyl-alpha-D-glucosamine-1-phosphate uridylyltransferase | UTP + N-Acetyl-D-glucosamine1-phosphate → PPi + UDP-N-acetylglucosamine | cytosol | 2.7.7.23 | WP_067084885.1 and WP_067084885.1 | -
UDP-N-acetyl-D-glucosamine 2-epimerase | H2O + UDP-N-acetylglucosamine → N-Acetyl-D-mannosamine + UDP | cytosol | 3.2.1.183, 5.1.3.14 | WP_067085638.1 | -
UDP-N-acetyl-D-glucosamine 2-epimerase | UDP-N-acetylglucosamine ⇌ UDP-N-acetyl-D-mannosamine | cytosol | 5.1.3.14 | WP_067085638.1 | -
UDP-N-acetyl-D-mannosamine:NAD+ 1-oxidoreductase | H2O + 2 NAD + UDP-N-acetyl-D-mannosamine ⇌ UDP-N-acetyl-D-mannosaminouronate + 2 NADH + 3 H+ | cytosol | 1.1.1.-, 1.1.1.336 | WP_067085640.1 | -
Phosphoenolpyruvate:UDP-N-acetyl-D-glucosamine 1-carboxyvinyl-transferase | UDP-N-acetylglucosamine + Phosphoenolpyruvate → Phosphate + UDP-N-acetylglucosamine enolpyruvate | cytosol | 2.5.1.7 | WP_067082051.1 | -

Genes: WP_067085638.1, WP_096866618.1, WP_067080389.1, WP_067085640.1, WP_231745259.1, WP_067084569.1, WP_067081353.1, WP_067082051.1, WP_067080317.1, WP_067081475.1, WP_067085835.1, WP_067084885.1, WP_067085281.1